Cardiolipin Biosynthesis CL(14:1(11Z)/14:1(11Z)/18:0/18:1(9Z)) (SMP0008587, PW009445)

Organism: Saccharomyces cerevisiae
Category: Metabolite Pathway / Metabolic

Description:
The biosynthesis of cardiolipin (CL) begins in the endoplasmic reticulum. Glycerone phosphate interacts with an NADPH resulting in the release of NADP and glycerol 3-phosphate. Glycerol 3-phosphate reacts with glycerol-3-phosphate O-acyltransferase resulting in the release of 1-acyl-sn-glycerol 3-phosphate (lysophosphatidic acid or LysoPA). The resulting compound reacts with an acyl-CoA via lysophosphatidate acyltransferase, resulting in the release of a phosphatidic acid (PA or 1,2-diacyl-sn-glycerol 3-phosphate). Phosphatidic acid is transported to the mitochondrial outer membrane. Once in, it gets transported into the mitochondrial inner membrane. The phosphatidic acid reacts with cytidine triphosphate through a phosphatidate cytidyltransferase resulting in the release of a CDP-diacylglycerol (CDP-DG). The resulting compound reacts with a glycerol 3-phosphate through a CDP-diacylglycerol-glycerol-3-phosphate 3-phosphatidyltransferase resulting in the release of cytidine monophosphate and phosphatidylglycerophosphate (PGP). PGP reacts with phosphatidylglycerophosphatase GEP4 resulting in the release of phosphatidylglycerol (PG). PG reacts with a CDP-DG through a cardiolipin synthase resulting in the release of CL and cytidine monophosphate. Cardiolipin remodelling begins with the removal of an acyl chain to form 1-monolysocardiolipin (1-MLCL) via the lipase Cld1p. This is followed by the enzyme Taz1p transferring an acyl chain from a phospholipid (e.g. phosphatidylcholine) to reform cardiolipin.

Steps:
1. Hydrogen Ion + Glycerone phosphate + NADPH => NADP + Glycerol 3-phosphate
2. (2E)-Hexadecenoyl-CoA + Glycerol 3-phosphate => Coenzyme A + 1-palmitoylglycerol 3-phosphate; enzyme: Glycerol-3-phosphate O-acyltransferase (GPT2, SCT1)
3. Palmityl-CoA + 1-palmitoylglycerol 3-phosphate => Coenzyme A + PA(14:1(11Z)/14:1(11Z)); enzyme: oleoyl-CoA: lysophosphatidate acyltransferase (LOA1, ALE1, TGL4, SLC1, TGL5)
4. Transport: PA(14:1(11Z)/14:1(11Z)) [Mitochondrial Outer Membrane] => PA(14:1(11Z)/14:1(11Z)) [Inner Membrane]; transporter: Ups1/Mdm35p heterodimer (UPS1, MDM35)
5. Transport: PA(14:1(11Z)/14:1(11Z)) [Endoplasmic Reticulum] => PA(14:1(11Z)/14:1(11Z)) [Mitochondrial Outer Membrane]; transporter: ERMES COMPLEX (MMM1, MDM12, MDM10, MDM34)
6. Cytidine triphosphate + PA(14:1(11Z)/14:1(11Z)) + Hydrogen Ion => Pyrophosphate + CDP-DG(14:1(11Z)/14:1(11Z)); enzyme: Phosphatidate cytidylyltransferase (CDS1, TAM41); EC 2.7.7.41
7. CDP-DG(14:1(11Z)/14:1(11Z)) + Glycerol 3-phosphate => Cytidine monophosphate + PGP(16:0/16:0) + Hydrogen Ion; enzyme: CDP-diacylglycerol--glycerol-3-phosphate 3-phosphatidyltransferase (PGS1); EC 2.7.8.5
8. Water + PGP(16:0/16:0) => PG(16:0/16:0) + Phosphate; enzyme: Phosphatidylglycerophosphatase GEP4, mitochondrial (GEP4); EC 3.1.3.27
9. PG(16:0/16:0) + CDP-DG(18:0/18:1(9Z)) => Cytidine monophosphate + CL(14:1(11Z)/14:1(11Z)/18:0/18:1(9Z)) + Hydrogen Ion; enzyme: Cardiolipin synthase (CMP-forming) (CRD1); EC 2.7.8.41
10. CL(14:1(11Z)/14:1(11Z)/18:0/18:1(9Z)) => CL(14:1(11Z)/14:1(11Z)/18:0/18:1(9Z)) (the change is not specified)
11. CL(14:1(11Z)/14:1(11Z)/18:0/18:1(9Z)) => 1-MLCL(0:0/16:0/16:0/16:0); enzyme: lipase Cldp1 (CENPK1137D_3078)
12. 1-MLCL(0:0/16:0/16:0/16:0) => 2-MLCL(16:0/16:0/16:0/0:0)
13. 2-MLCL(16:0/16:0/16:0/0:0) => 2-MLCL(16:0/16:0/16:0/0:0) (the change is not specified)
14. 2-MLCL(16:0/16:0/16:0/0:0) => CL(14:1(11Z)/14:1(11Z)/18:0/18:1(9Z)); enzyme: transacylase Taz1p (CENPK1137D_1833)

Proteins:
Glycerol-3-phosphate O-acyltransferase 2 (GPT2, P36148); Glycerol-3-phosphate O-acyltransferase 1 (SCT1, P32784); acyl-CoA:lyso-phospholipid acyltransferase (ALE1, Q08548); Probable 1-acyl-sn-glycerol-3-phosphate acyltransferase (SLC1, P33333); Lipase 4 (TGL4, P36165); Lysophosphatidic acid:oleoyl-CoA acyltransferase 1 (LOA1, Q06508); Lipase 5 (TGL5, Q12043); CDP-diacylglycerol--glycerol-3-phosphate 3-phosphatidyltransferase (PGS1, P25578); Phosphatidate cytidylyltransferase, mitochondrial (TAM41, P53230); Phosphatidylglycerophosphatase GEP4, mitochondrial (GEP4, P38812); Protein UPS1, mitochondrial (UPS1, Q05776); Mitochondrial distribution and morphology protein 34 (MDM34, P53083); Phosphatidate cytidylyltransferase (CDS1, P38221); Mitochondrial distribution and morphology protein 35 (MDM35, O60200); Maintenance of mitochondrial morphology protein 1 (MMM1, P41800); Mitochondrial distribution and morphology protein 10 (MDM10, P18409); Mitochondrial distribution and morphology protein 12 (MDM12, Q92328); Cardiolipin synthase (CMP-forming) (CRD1, Q07560); lipase Cldp1 (CENPK1137D_3078, N1P9W4); transacylase Taz1p (CENPK1137D_1833, N1NWI7)

Metabolites:
(2E)-Hexadecenoyl-CoA; 1-MLCL(0:0/16:0/16:0/16:0); 1-palmitoylglycerol 3-phosphate; 2-MLCL(16:0/16:0/16:0/0:0); CDP-DG(14:1(11Z)/14:1(11Z)); CDP-DG(18:0/18:1(9Z)); CL(14:1(11Z)/14:1(11Z)/18:0/18:1(9Z)); Coenzyme A; Cytidine monophosphate; Cytidine triphosphate; Glycerol 3-phosphate; Glycerone phosphate; Hydrogen Ion; NADP; NADPH; PA(14:1(11Z)/14:1(11Z)); PG(16:0/16:0); PGP(16:0/16:0); Palmityl-CoA; Phosphate; Pyrophosphate; Water

References:
PMID 8196651, PMID 7961476, PMID 15210723, PMID 7476212, PMID 8789261, PMID 9169874, PMID 11544256, PMID 8196765, PMID 24374639, PMID 7608137, PMID 1332308, PMID 8972579, PMID 8203164